Eubacterium rectale ATCC 33656 (vivarium-collective/Rebekahs_Rotation_Project): Valine, leucine, and isoleucine metabolism
Organism: Agathobacter rectalis ATCC 33656
24 reactions and 18 genes.

1. dihydroxy-acid dehydratase (2,3-dihydroxy-3-methylbutanoate), EC 4.2.1.9
   (R)-2,3-Dihydroxy-3-methylbutanoate => 3-methyl-2-oxobutanoate + H2O  (cytoplasm)
   Genes: 657318.4.peg.1249

2. 3-methyl-2-oxobutanoate synthase, EC 2.3.3.13, 4.1.3.12
   3-Carboxy-3-hydroxy-4-methylpentanoate + CoA + H+ <=> 3-methyl-2-oxobutanoate + Acetyl-CoA + H2O  (cytoplasm)
   Genes: 657318.4.peg.2635 or 657318.4.peg.2934

3. 2-oxoisovalerate dehydrogenase (acylating; 3-methyl-2-oxobutanoate), EC 1.2.1.25
   3-methyl-2-oxobutanoate + CoA + NAD+ => CO2 + isobutyryl-CoA(4-) + NADH  (cytoplasm)

4. acyl-CoA dehydrogenase (Isobutiryl-CoA), EC 1.3.8.1
   2 isobutyryl-CoA(4-) + O2 => 2 2-Methylprop-2-enoyl-CoA + 2 H2O  (cytoplasm)
   Genes: 515619.16.peg.669

5. Valine Transaminase, EC 2.6.1.42, 2.6.1.6
   2-Oxoglutarate + L-valine <=> 3-methyl-2-oxobutanoate + L-glutamate(1-)  (cytoplasm)
   Genes: 657318.4.peg.2593
   KEGG R01214

6. Isoleucine Transaminase, EC 2.6.1.42
   2-Oxoglutarate + L-isoleucine <=> 3-methyl-2-oxopentanoate + L-glutamate(1-)  (cytoplasm)
   Genes: 657318.4.peg.2593
   KEGG R02199

7. 2-oxoisovalerate dehydrogenase (acylating; 3-methyl-2-oxopentanoate), EC 1.2.1.25
   3-methyl-2-oxopentanoate + CoA + NAD+ => 2-methylbutanoyl-CoA(4-) + CO2 + NADH  (cytoplasm)

8. (S)-2-methylbutanoyl-CoA:oxygen 2,3-oxidoreductase, EC 1.3.8.1
   2 2-methylbutanoyl-CoA(4-) + O2 => 2 2-methylcrotonoyl-CoA(4-) + 2 H2O  (cytoplasm)
   Genes: 515619.16.peg.669

9. Leucine Transaminase, EC 2.6.1.42, 2.6.1.6, 2.6.1.67
   2-Oxoglutarate + L-leucine <=> 4-methyl-2-oxopentanoate + L-glutamate(1-)  (cytoplasm)
   Genes: 515619.6.peg.2070
   KEGG R01090

10. 2-oxoisovalerate dehydrogenase (acylating; 4-methyl-2-oxopentaoate), EC 1.2.1.25
   4-methyl-2-oxopentanoate + CoA + NAD+ <=> CO2 + Isovaleryl-CoA + NADH  (cytoplasm)

11. 3-isopropylmalate dehydrogenase (EC 1.1.1.85)
   3-Carboxy-2-hydroxy-4-methylpentanoate + NAD+ <=> 3-Carboxy-4-methyl-2-oxopentanoate + H+ + NADH  (cytoplasm)
   Genes: 657318.4.peg.1250

12. 3-isopropylmalate dehydratase, EC 4.2.1.33
   3-Carboxy-2-hydroxy-4-methylpentanoate <=> 2-Isopropylmaleate + H2O  (cytoplasm)
   Genes: 657318.4.peg.1415 and 657318.4.peg.1416

13. 2-isopropylmalate hydratase, EC 4.2.1.33
   2-Isopropylmaleate + H2O <=> 3-Carboxy-3-hydroxy-4-methylpentanoate  (cytoplasm)
   Genes: 515619.16.peg.1822 and 515619.16.peg.1821

14. ketol-acid reductoisomerase (2,3-dihydroxy-3-methylbutanoate), EC 1.1.1.86
   (R)-2,3-Dihydroxy-3-methylbutanoate + NADP+ <=> (S)-2-Acetolactate + H+ + NADPH  (cytoplasm)
   Genes: 657318.4.peg.1420

15. 2-Acetolactate pyruvate-lyase (carboxylating), EC 2.2.1.6
   (S)-2-Acetolactate + Thiamine diphosphate <=> Hydroxy ethyl Thiamin diphosphate + pyruvate  (cytoplasm)
   Genes: (657318.4.peg.1248 and 657318.4.peg.1421) or (657318.4.peg.2074 and 657318.4.peg.2075)

16. (S)-2-Aceto-2-hydroxybutanoate pyruvate-lyase (carboxylating), EC 2.2.1.6
   2-Oxobutanoate + Hydroxy ethyl Thiamin diphosphate <=> (S)-2-Aceto-2-hydroxybutanoate + Thiamine diphosphate  (cytoplasm)
   Genes: (657318.4.peg.1248 and 657318.4.peg.1421) or (657318.4.peg.2074 and 657318.4.peg.2075)

17. (S)-2-Aceto-2-hydroxybutanoate isomerase, EC 1.1.1.86, 5.4.99.3
   (S)-2-Aceto-2-hydroxybutanoate <=> (R)-3-Hydroxy-3-methyl-2-oxopentanoate  (cytoplasm)
   Genes: 515619.16.peg.1826

18. (R)-2,3-Dihydroxy-3-methylpentanoate:NADP+ oxidoreductase, EC 1.1.1.86
   (R)-2,3-Dihydroxy-3-methylpentanoate + NADP+ <=> (R)-3-Hydroxy-3-methyl-2-oxopentanoate + H+ + NADPH  (cytoplasm)
   Genes: 515619.16.peg.1826

19. ketol-acid reductoisomerase (2-Acetolactate), EC 1.1.1.86
   (S)-2-Aceto-2-hydroxybutanoate + H+ + NADPH <=> (R)-2,3-Dihydroxy-3-methylpentanoate + NADP+  (cytoplasm)
   Genes: 657318.4.peg.1420

20. Dihydroxy-acid dehydratase (2,3-dihydroxy-3-methylpentanoate), EC 4.2.1.9
   (R)-2,3-Dihydroxy-3-methylpentanoate => 3-methyl-2-oxopentanoate + H2O  (cytoplasm)
   Genes: 657318.4.peg.1249

21. pyruvatethiamin diphosphate acetaldehydetransferase, EC 2.2.1.6
   H+ + pyruvate + Thiamine diphosphate => CO2 + Hydroxy ethyl Thiamin diphosphate  (cytoplasm)
   Genes: (657318.4.peg.1248 and 657318.4.peg.1421) or (657318.4.peg.2074 and 657318.4.peg.2075)

22. (S)-2-Acetolactate isomerase, EC 5.4.99.3, 1.1.1.86
   (S)-2-Acetolactate <=> 2-Oxo-3-hydroxyisovalerate  (cytoplasm)
   Genes: 515619.16.peg.1826

23. ketol-acid reductoisomerase (2,3-dihydroxy-3-methylbutanoate), EC 1.1.1.86
   (R)-2,3-Dihydroxy-3-methylbutanoate + NADP+ <=> 2-Oxo-3-hydroxyisovalerate + H+ + NADPH  (cytoplasm)
   Genes: 657318.4.peg.1420

24. 2-Methylacetyl-CoA thiolase, EC 2.3.1.16
   2-methylacetoacetyl-CoA(4-) + CoA => Acetyl-CoA + Propanoyl-CoA  (cytoplasm)
   Genes: 515619.16.peg.667